One subsystem of Path2Models BMID000000140480, a genome-scale metabolic model of Streptococcus suis ST3: 43 reactions and 11 genes.
The model assigns no subsystems; reactions are grouped by the KEGG pathway of their KEGG reaction, so a group may be only a fragment of its pathway. Arrows are two-way because the pipeline did not curate directions.

reaction | equation | compartment | EC | gene rule | PMID
Hexadecanoyl-[acyl-carrier protein]:malonyl-CoA C-acyltransferase(decarboxylating, oxoacyl- and enoyl-reducing) | H(+) + NADH(2-) + trans-Hexadec-2-enoyl-[acp] ⇌ NAD(+) + palmitoyl-[acyl-carrier protein] | intracellular | 1.3.1.9, 2.3.1.86 | SSUST3_1640 | -
R07762 | CO(2) + 3-Oxostearoyl-[acp] + holo-[acyl-carrier protein] ⇌ carboxyacetyl-[acyl-carrier protein] + palmitoyl-[acyl-carrier protein] | intracellular | 2.3.1.179, 2.3.1.199, 2.3.1.41 | SSUST3_1637 | -
Hexadecanoyl-[acyl-carrier protein:malonyl-CoA C-acyltransferase(decarboxylating, oxoacyl- and enoyl-reducing and thioester-hydrolysing) | H(+) + trans-Hexadec-2-enoyl-[acp] + NADPH ⇌ NADP(+) + palmitoyl-[acyl-carrier protein] | intracellular | 1.3.1.10, 2.3.1.85 | SSUST3_1640 | -
R07763 | H(+) + 3-Oxostearoyl-[acp] + NADPH ⇌ 3-Hydroxyoctadecanoyl-[acp] + NADP(+) | intracellular | 1.1.1.100 | SSUST3_1431 or SSUST3_1638 | -
R07764 | H2O + (2E)-Octadecenoyl-[acp] ⇌ 3-Hydroxyoctadecanoyl-[acp] | intracellular | 4.2.1.134 | SSUST3_1635 | -
(3R)-3-Hydroxypalmitoyl-[acyl-carrier-protein]:NADP+ oxidoreductase | H(+) + 3-oxopalmitoyl-[acyl-carrier protein] + NADPH ⇌ (3R)-3-Hydroxypalmitoyl-[acyl-carrier protein] + NADP(+) | intracellular | 1.1.1.100, 2.3.1.85, 2.3.1.86 | SSUST3_1431 or SSUST3_1638 | -
(3R)-3-Hydroxypalmitoyl-[acyl-carrier-protein] hydro-lyase | H2O + trans-Hexadec-2-enoyl-[acp] ⇌ (3R)-3-Hydroxypalmitoyl-[acyl-carrier protein] | intracellular | 2.3.1.85, 2.3.1.86, 4.2.1.59, 4.2.1.61 | SSUST3_1635 | -
(3R)-3-Hydroxytetradecanoyl-[acyl-carrier-protein]:NADP+ oxidoreductase | H(+) + 3-Oxotetradecanoyl-[acp] + NADPH ⇌ (3R)-3-Hydroxytetradecanoyl-[acyl-carrier protein] + NADP(+) | intracellular | 1.1.1.100, 2.3.1.85, 2.3.1.86 | SSUST3_1431 or SSUST3_1638 | -
(3R)-3-Hydroxypalmitoyl-[acyl-carrier-protein] hydro-lyase | H2O + trans-Tetradec-2-enoyl-[acp] ⇌ (3R)-3-Hydroxytetradecanoyl-[acyl-carrier protein] | intracellular | 2.3.1.85, 2.3.1.86, 4.2.1.59, 4.2.1.61 | SSUST3_1635 | -
(3R)-3-Hydroxydodecanoyl-[acyl-carrier-protein]:NADP+ oxidoreductase | H(+) + 3-Oxododecanoyl-[acp] + NADPH ⇌ (R)-3-Hydroxydodecanoyl-[acp] + NADP(+) | intracellular | 1.1.1.100, 2.3.1.85, 2.3.1.86 | SSUST3_1431 or SSUST3_1638 | -
(3R)-3-Hydroxybutanoyl-[acyl-carrier-protein] hydro-lyase | H2O + trans-Dodec-2-enoyl-[acp] ⇌ (R)-3-Hydroxydodecanoyl-[acp] | intracellular | 2.3.1.85, 2.3.1.86, 4.2.1.58, 4.2.1.59, 4.2.1.60, 4.2.1.61 | SSUST3_1635 | -
(3R)-3-Hydroxydecanoyl-[acyl-carrier-protein]:NADP+ oxidoreductase | H(+) + 3-Oxodecanoyl-[acp] + NADPH ⇌ (3R)-3-Hydroxydecanoyl-[acyl-carrier protein] + NADP(+) | intracellular | 1.1.1.100, 2.3.1.85, 2.3.1.86 | SSUST3_1431 or SSUST3_1638 | -
(3R)-3-Hydroxybutanoyl-[acyl-carrier-protein] hydro-lyase | H2O + trans-Dec-2-enoyl-[acp] ⇌ (3R)-3-Hydroxydecanoyl-[acyl-carrier protein] | intracellular | 2.3.1.85, 2.3.1.86, 4.2.1.58, 4.2.1.59, 4.2.1.60, 4.2.1.61 | SSUST3_1635 | -
(3R)-3-Hydroxyoctanoyl-[acyl-carrier-protein]:NADP+ oxidoreductase | H(+) + 3-Oxooctanoyl-[acp] + NADPH ⇌ (3R)-3-Hydroxyoctanoyl-[acyl-carrier protein] + NADP(+) | intracellular | 1.1.1.100, 2.3.1.85, 2.3.1.86 | SSUST3_1431 or SSUST3_1638 | -
(3R)-3-Hydroxybutanoyl-[acyl-carrier-protein] hydro-lyase | H2O + trans-Oct-2-enoyl-[acp] ⇌ (3R)-3-Hydroxyoctanoyl-[acyl-carrier protein] | intracellular | 2.3.1.85, 2.3.1.86, 4.2.1.58, 4.2.1.59, 4.2.1.61 | SSUST3_1635 | -
(3R)-3-Hydroxyhexanoyl-[acyl-carrier-protein]:NADP+ oxidoreductase | H(+) + 3-Oxohexanoyl-[acp] + NADPH ⇌ (R)-3-Hydroxyhexanoyl-[acp] + NADP(+) | intracellular | 1.1.1.100, 2.3.1.85, 2.3.1.86 | SSUST3_1431 or SSUST3_1638 | -
(3R)-3-Hydroxybutanoyl-[acyl-carrier-protein] hydro-lyase | H2O + trans-Hex-2-enoyl-[acp] ⇌ (R)-3-Hydroxyhexanoyl-[acp] | intracellular | 2.3.1.85, 2.3.1.86, 4.2.1.58, 4.2.1.59 | SSUST3_1635 | -
(3R)-3-Hydroxybutanoyl-[acyl-carrier protein]:NADP+ oxidoreductase | H(+) + acetoacetyl-[acyl-carrier protein] + NADPH ⇌ NADP(+) + (3R)-3-Hydroxybutanoyl-[acyl-carrier protein] | intracellular | 1.1.1.100, 2.3.1.85, 2.3.1.86 | SSUST3_1431 or SSUST3_1638 | -
(3R)-3-Hydroxybutanoyl-[acyl-carrier-protein] hydro-lyase | H2O + But-2-enoyl-[acyl-carrier protein] ⇌ (3R)-3-Hydroxybutanoyl-[acyl-carrier protein] | intracellular | 4.2.1.58, 4.2.1.59 | SSUST3_1635 | -
Tetradecanoyl-[acyl-carrier protein]:malonyl-CoA C-acyltransferase(decarboxylating, oxoacyl- and enoyl-reducing and thioester-hydrolysing) | H(+) + trans-Tetradec-2-enoyl-[acp] + NADPH ⇌ NADP(+) + myristoyl-[acyl-carrier protein] | intracellular | 1.3.1.10, 2.3.1.85 | SSUST3_1640 | -
Tetradecanoyl-[acyl-carrier protein]:malonyl-CoA C-acyltransferase(decarboxylating, oxoacyl- and enoyl-reducing) | H(+) + NADH(2-) + trans-Tetradec-2-enoyl-[acp] ⇌ myristoyl-[acyl-carrier protein] + NAD(+) | intracellular | 1.3.1.9, 2.3.1.86 | SSUST3_1640 | -
Tetradecanoyl-[acyl-carrier protein]:malonyl-[acyl-carrier-protein] C-acyltransferase (decarboxylating) | CO(2) + 3-oxopalmitoyl-[acyl-carrier protein] + holo-[acyl-carrier protein] ⇌ carboxyacetyl-[acyl-carrier protein] + myristoyl-[acyl-carrier protein] | intracellular | 2.3.1.179, 2.3.1.180, 2.3.1.41, 2.3.1.85, 2.3.1.86 | SSUST3_1637 | -
Acyl-[acyl-carrier-protein]:malonyl-[acyl-carrier-protein] C-acyltransferase (decarboxylating) | acetyl-[acyl-carrier protein] + carboxyacetyl-[acyl-carrier protein] ⇌ acetoacetyl-[acyl-carrier protein] + CO(2) + holo-[acyl-carrier protein] | intracellular | 2.3.1.179, 2.3.1.180, 2.3.1.41, 2.3.1.85, 2.3.1.86 | SSUST3_1642 or SSUST3_1637 | -
acetyl-CoA:[acyl-carrier-protein] S-acetyltransferase | CoA + acetyl-[acyl-carrier protein] ⇌ acetyl-CoA(4-) + holo-[acyl-carrier protein] | intracellular | 2.3.1.179, 2.3.1.180, 2.3.1.38, 2.3.1.41, 2.3.1.85, 2.3.1.86 | SSUST3_1642 | -
dodecanoyl-[acyl-carrier-protein]:malonyl-[acyl-carrier-protein] C-acyltransferase (decarboxylating) | CO(2) + 3-Oxotetradecanoyl-[acp] + holo-[acyl-carrier protein] ⇌ carboxyacetyl-[acyl-carrier protein] + a dodecanoyl-[acp] | intracellular | 2.3.1.179, 2.3.1.180, 2.3.1.41, 2.3.1.85, 2.3.1.86 | SSUST3_1637 | -
Dodecanoyl-[acyl-carrier protein]:malonyl-CoA C-acyltransferase(decarboxylating, oxoacyl- and enoyl-reducing) | H(+) + NADH(2-) + trans-Dodec-2-enoyl-[acp] ⇌ a dodecanoyl-[acp] + NAD(+) | intracellular | 1.3.1.9, 2.3.1.86 | SSUST3_1640 | -
Dodecanoyl-[acyl-carrier protein]: malonyl-CoA C-acyltransferase(decarboxylating, oxoacyl- and enoyl-reducing and thioester-hydrolysing) | H(+) + trans-Dodec-2-enoyl-[acp] + NADPH ⇌ NADP(+) + a dodecanoyl-[acp] | intracellular | 1.3.1.10, 2.3.1.85 | SSUST3_1640 | -
Dodecanoyl-[acyl-carrier-protein] hydrolase | H2O + a dodecanoyl-[acp] ⇌ H(+) + laurate + holo-[acyl-carrier protein] | intracellular | 3.1.2.14, 3.1.2.21 | - | -
Decanoyl-[acyl-carrier protein]:malonyl-[acyl-carrier-protein] C-acyltransferase (decarboxylating) | CO(2) + 3-Oxododecanoyl-[acp] + holo-[acyl-carrier protein] ⇌ decanoyl-[acyl-carrier protein] + carboxyacetyl-[acyl-carrier protein] | intracellular | 2.3.1.179, 2.3.1.180, 2.3.1.41, 2.3.1.85, 2.3.1.86 | SSUST3_1637 | -
Decanoyl-[acyl-carrier protein]:malonyl-CoA C-acyltransferase(decarboxylating, oxoacyl- and enoyl-reducing) | H(+) + NADH(2-) + trans-Dec-2-enoyl-[acp] ⇌ decanoyl-[acyl-carrier protein] + NAD(+) | intracellular | 1.3.1.9, 2.3.1.86 | SSUST3_1640 | -
Decanoyl-[acyl-carrier protein]:malonyl-CoA C-acyltransferase(decarboxylating, oxoacyl- and enoyl-reducing and thioester-hydrolysing) | H(+) + trans-Dec-2-enoyl-[acp] + NADPH ⇌ decanoyl-[acyl-carrier protein] + NADP(+) | intracellular | 1.3.1.10, 2.3.1.85 | SSUST3_1640 | -
Octanoyl-[acyl-carrier protein]:malonyl-CoA C-acyltransferase(decarboxylating, oxoacyl- and enoyl-reducing and thioester-hydrolysing) | H(+) + trans-Oct-2-enoyl-[acp] + NADPH ⇌ NADP(+) + octanoyl-[acyl-carrier protein] | intracellular | 1.3.1.10, 2.3.1.85 | SSUST3_1640 | -
Hexanoyl-[acyl-carrier protein]:oxoacyl- and enoyl-reducing and thioester-hydrolysing) | H(+) + trans-Hex-2-enoyl-[acp] + NADPH ⇌ Hexanoyl-[acp] + NADP(+) | intracellular | 1.3.1.10, 2.3.1.85 | SSUST3_1640 | -
Hexanoyl-[acyl-carrier protein]:malonyl-CoA C-acyltransferase(decarboxylating, oxoacyl- and enoyl-reducing) | H(+) + NADH(2-) + trans-Hex-2-enoyl-[acp] ⇌ Hexanoyl-[acp] + NAD(+) | intracellular | 1.3.1.9, 2.3.1.86 | SSUST3_1640 | -
hexanoyl-[acyl-carrier protein]:malonyl-[acyl-carrier-protein] C-acyltransferase (decarboxylating) | CO(2) + 3-Oxooctanoyl-[acp] + holo-[acyl-carrier protein] ⇌ carboxyacetyl-[acyl-carrier protein] + Hexanoyl-[acp] | intracellular | 2.3.1.179, 2.3.1.180, 2.3.1.41, 2.3.1.85, 2.3.1.86 | SSUST3_1637 | -
Octanoyl-[acyl-carrier protein]:malonyl-[acyl-carrier-protein] C-acyltransferase (decarboxylating) | CO(2) + 3-Oxodecanoyl-[acp] + holo-[acyl-carrier protein] ⇌ carboxyacetyl-[acyl-carrier protein] + octanoyl-[acyl-carrier protein] | intracellular | 2.3.1.179, 2.3.1.180, 2.3.1.41, 2.3.1.85, 2.3.1.86 | SSUST3_1637 | -
butyryl-[acyl-carrier protein]:malonyl-[acyl-carrier-protein] C-acyltransferase (decarboxylating) | CO(2) + 3-Oxohexanoyl-[acp] + holo-[acyl-carrier protein] ⇌ carboxyacetyl-[acyl-carrier protein] + Butyryl-[acp] | intracellular | 2.3.1.179, 2.3.1.180, 2.3.1.41, 2.3.1.85, 2.3.1.86 | SSUST3_1637 | -
Butyryl-[acyl-carrier protein]:malonyl-CoA C-acyltransferase(decarboxylating, oxoacyl- and enoyl-reducing) | H(+) + NADH(2-) + But-2-enoyl-[acyl-carrier protein] ⇌ Butyryl-[acp] + NAD(+) | intracellular | 1.3.1.9, 2.3.1.86 | SSUST3_1640 | -
Butyryl-[acyl-carrier protein]:malonyl-CoA C-acyltransferase(decarboxylating, oxoacyl- and enoyl-reducing and thioester-hydrolysing) | H(+) + But-2-enoyl-[acyl-carrier protein] + NADPH ⇌ Butyryl-[acp] + NADP(+) | intracellular | 1.3.1.10 | SSUST3_1640 | -
Octanoyl-[acyl-carrier protein]:malonyl-CoA C-acyltransferase(decarboxylating, oxoacyl- and enoyl-reducing) | H(+) + NADH(2-) + trans-Oct-2-enoyl-[acp] ⇌ NAD(+) + octanoyl-[acyl-carrier protein] | intracellular | 1.3.1.9, 2.3.1.86 | SSUST3_1640 | -
R07765 | H(+) + NADH(2-) + (2E)-Octadecenoyl-[acp] ⇌ Octadecanoyl-[acyl-carrier protein] + NAD(+) | intracellular | 1.3.1.93 | SSUST3_1640 | -
Malonyl-CoA:[acyl-carrier-protein] S-malonyltransferase | CoA + carboxyacetyl-[acyl-carrier protein] ⇌ malonyl-CoA(5-) + holo-[acyl-carrier protein] | intracellular | 2.3.1.0, 2.3.1.39, 2.3.1.85, 2.3.1.86 | SSUST3_1639 | -
Acetyl-CoA:carbon-dioxide ligase (ADP-forming) | H(+) + malonyl-CoA(5-) + ADP + phosphate ⇌ acetyl-CoA(4-) + ATP + bicarbonate | intracellular | 6.4.1.2 | SSUST3_1632 or SSUST3_1633 or SSUST3_1634 or SSUST3_1636 | -

Subsystem: Fatty acid biosynthesis